map01200 in an organism or community that the file does not name
Subsystem of Methanothermobacter_A_sp_ (MetabioinfomicsLab/Sanguineti_2025_code), a genome-scale metabolic model of an organism or community that the file does not name. It holds 54 reactions and 34 genes.

- ATP + CoA + Acetate → H+ + PPi + AMP + Acetyl-CoA in the cytosol. Acetate:CoA ligase (AMP-forming) (EC 6.2.1.1), encoded by mca_mca_bin_63425_contig_128959_365_2260 or mca_mca_bin_63425_contig_86160_1306_2970.
- CO2 + H+ + Acetyl-CoA + 2 Reducedferredoxin ⇌ Pyruvate + CoA + 2 Oxidizedferredoxin in the cytosol. pyruvate ferredoxin oxidoreductase (EC 1.2.7.1, 1.2.7.2), encoded by mca_mca_bin_63425_contig_76848_2498_3601.
- Pyruvate + H+ + TPP → CO2 + 2-Hydroxyethyl-ThPP in the cytosol. pyruvate:thiamin diphosphate acetaldehydetransferase (decarboxylating) (EC 2.2.1.6, 4.1.3.18), encoded by mca_mca_bin_63425_contig_133388_1991_420 or mca_mca_bin_63425_contig_167499_1634_54.
- Pyruvate + H2O + ATP → 3 H+ + Phosphate + AMP + Phosphoenolpyruvate in the cytosol. ATP:pyruvate,water phosphotransferase (EC 2.7.9.2), encoded by mca_mca_bin_63425_contig_85769_7886_10096.
- CO2 + H2O + Phosphoenolpyruvate → H+ + Phosphate + Oxaloacetate in the cytosol. phosphate:oxaloacetate carboxy-lyase (adding phosphate;phosphoenolpyruvate-forming) (EC 4.1.1.31), encoded by mca_mca_bin_63425_contig_11079_5394_6836.
- H+ + Oxaloacetate → CO2 + Pyruvate in the cytosol. oxaloacetate carboxy-lyase (pyruvate-forming) (EC 4.1.1.3, 7.2.4.2, 4.1.1.112), encoded by mca_mca_bin_63425_contig_92596_1_1467.
- Pyruvate + ATP + Phosphate → 2 H+ + PPi + AMP + Phosphoenolpyruvate in the cytosol. ATP:pyruvate,phosphate phosphotransferase (EC 2.7.9.1), encoded by mca_mca_bin_63425_contig_85769_7886_10096.
- 2-Phospho-D-glycerate ⇌ H2O + Phosphoenolpyruvate in the cytosol. 2-phospho-D-glycerate hydro-lyase (phosphoenolpyruvate-forming) (EC 4.2.1.11), encoded by mca_mca_bin_63425_contig_30677_1913_696.
- Pyruvate + ATP + H2CO3 → H+ + ADP + Phosphate + Oxaloacetate in the cytosol. Pyruvate:carbon-dioxide ligase (ADP-forming) (EC 6.4.1.1), encoded by mca_mca_bin_63425_contig_136172_4913_3591 and mca_mca_bin_63425_contig_92596_1_1467.
- NAD + L-Malate ⇌ H+ + NADH + Oxaloacetate in the cytosol. (S)-malate:NAD+ oxidoreductase (EC 1.1.1.37), encoded by mca_mca_bin_63425_contig_68155_1123_2058.
- 2-Oxoglutarate + L-Aspartate ⇌ Oxaloacetate + L-Glutamate in the cytosol. L-Aspartate:2-oxoglutarate aminotransferase (EC 2.6.1.1), encoded by mca_mca_bin_63425_contig_180027_48_1082.
- 2-Oxoglutarate + L-Phenylalanine ⇌ L-Glutamate + Phenylpyruvate in the cytosol. L-Phenylalanine:2-oxoglutarate aminotransferase (EC 2.6.1.1), encoded by mca_mca_bin_63425_contig_11474_1425_334 or mca_mca_bin_63425_contig_180027_48_1082.
- 2-Oxoglutarate + L-Tyrosine ⇌ L-Glutamate + p-hydroxyphenylpyruvate in the cytosol. L-Tyrosine:2-oxoglutarate aminotransferase (EC 2.6.1.1), encoded by mca_mca_bin_63425_contig_11474_1425_334 or mca_mca_bin_63425_contig_180027_48_1082.
- 2-Oxoglutarate + L-Cysteine ⇌ L-Glutamate + Mercaptopyruvate in the cytosol. L-Cysteine:2-oxoglutarate aminotransferase (EC 2.6.1.1), encoded by mca_mca_bin_63425_contig_180027_48_1082.
- 2-Oxoglutarate + L-Cysteate ⇌ L-Glutamate + 3-Sulfopyruvate in the cytosol. L-Cysteate:2-oxoglutarate aminotransferase (EC 2.6.1.1), encoded by mca_mca_bin_63425_contig_180027_48_1082.
- 2-Oxoglutarate + 3-Sulfinoalanine ⇌ L-Glutamate + 3-Sulfinopyruvate in the cytosol. 3-Sulfino-L-alanine:2-oxoglutarate aminotransferase (EC 2.6.1.1), encoded by mca_mca_bin_63425_contig_180027_48_1082.
- 2-Oxoglutarate + phosphoserine ⇌ L-Glutamate + 3-Phosphonooxypyruvate in the cytosol. 3-Phosphoserine:2-oxoglutarate aminotransferase (EC 2.6.1.52), encoded by mca_mca_bin_63425_contig_181149_1188_82.
- 2-Oxoglutarate + 4-(Phosphonooxy)-threonine ⇌ L-Glutamate + 2-Oxo-3-hydroxy-4-phosphobutanoate in the cytosol. O-Phospho-4-hydroxy-L-threonine:2-oxoglutarate aminotransferase (EC 2.6.1.52), encoded by mca_mca_bin_63425_contig_181149_1188_82.
- 2-Oxoglutarate + (2S,4R)-2-amino-4-hydroxypentanedioate ⇌ L-Glutamate + (2R)-2-hydroxy-4-oxopentanedioate in the cytosol. L-erythro-4-Hydroxyglutamate:2-oxoglutarate aminotransferase (EC 2.6.1.1), encoded by mca_mca_bin_63425_contig_180027_48_1082.
- (2R)-2-hydroxy-4-oxopentanedioate ⇌ Pyruvate + Glyoxalate in the cytosol. D-4-Hydroxy-2-oxoglutarate glyoxylate-lyase (EC 4.1.1.3, 7.2.4.2, 4.1.1.112), encoded by mca_mca_bin_63425_contig_92596_1_1467.
- Pyruvate + 2 H+ + CoA + FMN → CO2 + Acetyl-CoA + FMNH2 in the cytosol. PDH2 (EC 1.2.7.1, 1.2.7.2), encoded by mca_mca_bin_63425_contig_76848_2498_3601.
- CoA + 2-Oxobutyrate + 2 Oxidizedferredoxin → CO2 + H+ + Propionyl-CoA + 2 Reducedferredoxin in the cytosol. 2-oxobutanoate:ferredoxin 2-oxidoreductase (CoA-propionylating) (EC 1.2.7.1, 1.2.7.2), encoded by mca_mca_bin_63425_contig_76848_2498_3601.
- ATP + H2CO3 + Propionyl-CoA → H+ + ADP + Phosphate + D-methylmalonyl-CoA in the cytosol. Propanoyl-CoA:carbon-dioxide ligase (ADP-forming) (EC 6.4.1.3), encoded by mca_mca_bin_63425_contig_136172_4919_3579.
- CO2 + H+ + Methanofuran + 2 Reducedferredoxin → H2O + Formylmethanofuran + 2 Oxidizedferredoxin in the cytosol. Formylmethanofuran:(acceptor) oxidoreductase (EC 1.2.7.12), encoded by mca_mca_bin_63425_contig_146307_1305_1 and mca_mca_bin_63425_contig_28993_6950_5994.
- H+ + Formylmethanofuran + H4MPT ⇌ Methanofuran + 5-Formyl-H4MPT in the cytosol. Formylmethanofuran:5,6,7,8-tetrahydromethanopterin 5-formyltransferase (EC 2.3.1.101), encoded by mca_mca_bin_63425_contig_118827_1212_2102.
- ATP + Acetate → PPi + Acetyl adenylate in the cytosol. ATP:acetate adenylyltransferase (EC 6.2.1.1), encoded by mca_mca_bin_63425_contig_128959_365_2260 or mca_mca_bin_63425_contig_86160_1306_2970.
- CoA + Acetyl adenylate → H+ + AMP + Acetyl-CoA in the cytosol. acetyl adenylate:CoA acetyltransferase (EC 6.2.1.1), encoded by mca_mca_bin_63425_contig_128959_365_2260 or mca_mca_bin_63425_contig_86160_1306_2970.
- NAD + Isocitrate → CO2 + NADH + 2-Oxoglutarate in the cytosol. Isocitrate:NAD+ oxidoreductase (decarboxylating) (EC 1.1.1.286, 1.1.1.41), encoded by mca_mca_bin_63425_contig_68155_1129_2061.
- NAD + Glycolate → H+ + Glyoxalate + NADH in the cytosol. Glycolate:NAD+ oxidoreductase (EC 1.1.1.29), encoded by mca_mca_bin_63425_contig_126524_1012_122.
- ribose-5-phosphate ⇌ D-Ribulose5-phosphate in the cytosol. D-ribose-5-phosphate aldose-ketose-isomerase (EC 5.3.1.6), encoded by mca_mca_bin_63425_contig_42486_853_209.
- alpha-D-Ribose 5-phosphate ⇌ D-Ribulose5-phosphate in the cytosol. D-ribose-5-phosphate aldose-ketose-isomerase (EC 5.3.1.6), encoded by mca_mca_bin_63425_contig_42486_853_209.
- NAD + Glycerate ⇌ H+ + NADH + Hydroxypyruvate in the cytosol. D-Glycerate:NAD+ 2-oxidoreductase (EC 1.1.1.29), encoded by mca_mca_bin_63425_contig_126524_1012_122.
- 2-Phospho-D-glycerate ⇌ 3-Phosphoglycerate in the cytosol. 2-Phospho-D-glycerate 2,3-phosphomutase (EC 5.4.2.1, 2.7.5.3), encoded by mca_mca_bin_63425_contig_153007_8527_7352.
- ATP + 3-Phosphoglycerate ⇌ ADP + 1,3-Bisphospho-D-glycerate in the cytosol. ATP:3-phospho-D-glycerate 1-phosphotransferase (EC 2.7.2.3), encoded by mca_mca_bin_63425_contig_50764_2112_913.
- H+ + NADPH + 1,3-Bisphospho-D-glycerate → Phosphate + NADP + Glyceraldehyde3-phosphate in the cytosol. D-Glyceraldehyde-3-phosphate:NADP+ oxidoreductase(phosphorylating) (EC 1.2.1.13), encoded by mca_mca_bin_63425_contig_75396_1853_3250.
- H2O + NADP + Glyceraldehyde3-phosphate → 2 H+ + NADPH + 3-Phosphoglycerate in the cytosol. D-glyceraldehyde 3-phosphate:NADP+ oxidoreductase (EC 1.2.1.9), encoded by mca_mca_bin_63425_contig_75396_1886_3250.
- NAD + Homoisocitrate → CO2 + NADH + 2-Oxoadipate in the cytosol. (1R,2S)-1-hydroxybutane-1,2,4-tricarboxylate:NAD+ oxidoreductase (decarboxylating) (EC 1.1.1.87, 1.1.1.155), encoded by mca_mca_bin_63425_contig_68155_1123_2058.
- 6-Phospho-D-gluconate → H2O + 2-Keto-3-deoxy-6-phosphogluconate in the cytosol. 6-Phospho-D-gluconate hydro-lyase(2-dehydro-3-deoxy-6-phospho-D-gluconate-forming) (EC 4.2.1.12), encoded by mca_mca_bin_63425_contig_142037_5189_3591.
- H+ + ATP + CoA + Itaconate ⇌ ADP + Phosphate + Itaconyl-CoA in the cytosol. Itaconate:CoA ligase (ADP-forming) (EC 6.2.1.5), encoded by mca_mca_bin_63425_contig_159819_3066_2215 and mca_mca_bin_63425_contig_98173_1221_2030.
- 3-Phospho-D-erythronate ⇌ H2O + Phosphoenol-4-deoxy-3-tetrulosonate in the cytosol. 3-Phospho-D-erythronate hydro-lyase (EC 4.2.1.11), encoded by mca_mca_bin_63425_contig_30677_1913_696.
- Methyl CoM + HTP → H+ + Methane + CoM-S-S-CoB in the cytosol. 2-(Methylthio)ethanesulfonate:N-(7-thioheptanoyl)-3-O-phosphothreonine S-(2-sulfoethyl)thiotransferase (EC 2.8.4.1), encoded by mca_mca_bin_63425_contig_77918_4554_3796 or mca_mca_bin_63425_contig_78620_1018_1773. Closed in the default model.
- 4 H+ + ATP + H2CO3 + Butyryl-CoA → ADP + Phosphate + Ethylmalonyl-CoA in the cytosol. butanoyl-CoA:carbon-dioxide ligase (ADP-forming) (EC 6.4.1.3), encoded by mca_mca_bin_63425_contig_136172_4919_3579.
- 6-Phospho-D-gluconate → H2O + 2-Dehydro-3-deoxy-D-galactonate 6-phosphate in the cytosol. 6-Phospho-D-gluconate hydro-lyase(2-dehydro-3-deoxy-6-phospho-D-gluconate-forming) (EC 4.2.1.12), encoded by mca_mca_bin_63425_contig_142037_5189_3591.
- ATP + CoA + Succinate ⇌ ADP + Phosphate + Succinyl-CoA in the cytosol. Succinate:CoA ligase (ADP-forming) (EC 6.2.1.5), encoded by mca_mca_bin_63425_contig_159819_3066_2215 and mca_mca_bin_63425_contig_98173_1221_2030.
- H2O + Glycine + 5-10-Methylenetetrahydrofolate ⇌ L-Serine + Tetrahydrofolate in the cytosol. 5,10-Methylenetetrahydrofolate:glycine hydroxymethyltransferase (EC 2.1.2.1), encoded by mca_mca_bin_63425_contig_85926_1949_810.
- L-Serine + H4MPT → H2O + Glycine + 5,10-Methylenetetrahydromethanopterin in the cytosol. 5,10-methylenetetrahydromethanopterin:glycine hydroxymethyltransferase (EC 2.1.2.1), encoded by mca_mca_bin_63425_contig_85926_1949_810. Closed in the default model.
- NAD + Glycine + Tetrahydrofolate → CO2 + NADH + NH3 + 5-10-Methylenetetrahydrofolate in the cytosol. glycine synthase (EC 2.1.2.10), encoded by mca_mca_bin_63425_contig_85926_1991_780.
- H+ + Coenzyme F420 + 5,10-Methylenetetrahydromethanopterin ⇌ Reduced coenzyme F420 + 5,10-Methenyltetrahydromethanopterin in the cytosol. 5,10-Methylenetetrahydromethanopterin:coenzyme-F420 oxidoreductase (EC 1.5.99.9, 1.5.98.1), encoded by mca_mca_bin_63425_contig_5220_972_1793.
- Fumarate + Menaquinol 8 → Succinate + Menaquinone 8 in the cytosol. fumarate reductase (EC 1.3.5.1), encoded by mca_mca_bin_63425_contig_74482_1459_8.
- Succinate + Ubiquinone-8 → Fumarate + Ubiquinol-8 in the cytosol. fumarate reductase complex (i.e. FRD, involved in anaerobic respiration, repressed in aerobic respiration) (EC 1.3.5.1), encoded by mca_mca_bin_63425_contig_74482_1459_8.
- Fumarate + 2-Demethylmenaquinol 8 → Succinate + 2-Demethylmenaquinone 8 in the cytosol. fumarate reductase (EC 1.3.5.1), encoded by mca_mca_bin_63425_contig_74482_1459_8.
- Succinate + Ubiquinone-6 → Fumarate + Ubiquinol-6 in the cytosol. Succinic dehydrogenase (EC 1.3.5.1), encoded by mca_mca_bin_63425_contig_74482_1459_8.
- Fumarate [cytosol] + mql7 [extracellular space] ⇌ Succinate [cytosol] + Menaquinone 7 [extracellular space]. succinate dehydrogenase (menaquinol 7:0 proton) (EC 1.3.5.1), encoded by mca_mca_bin_63425_contig_74482_1459_8.
- Fumarate [cytosol] + methymenaquinol 7 [extracellular space] → Succinate [cytosol] + methylmenaquinone 7 [extracellular space]. succinate dehydrogenase (methylmenaquinol 7: 0proton) (EC 1.3.5.1), encoded by mca_mca_bin_63425_contig_74482_1459_8.